One subsystem of Skeletal Muscle ['T1(81358)'] (ACabbia/tissueModels-distance), a genome-scale metabolic model of an organism or community that the file does not name: 22 reactions and 44 genes.
The model file names no subsystems; reactions are grouped by the subsystem or pathway that their identifiers have in BiGG, VMH, KEGG or MetaCyc, so a group may be only a fragment of its pathway.

- ATP(4-) + coenzyme A(4-) + propionate => ADP(3-) + phosphate + propionyl-CoA(4-) in the cytoplasm. acetate-CoA ligase (ADP-forming) (EC 6.2.1.13), encoded by HGNC:15814.
- N-acetyl-D-glucosamine 6-phosphate(2-) + H2O => acetate + D-glucosamine 6-phosphate in the cytoplasm. N-acetylglucosamine-6-phosphate deacetylase (EC 3.5.1.25), encoded by HGNC:24262.
- D-glucosamine 6-phosphate + H2O => D-fructose 6-phosphate(2-) + ammonium in the cytoplasm. glucosamine-6-phosphate deaminase (EC 3.5.99.6), encoded by HGNC:21526 or HGNC:4417.
- D-mannose 6-phosphate <=> D-fructose 6-phosphate(2-) in the cytoplasm. mannose-6-phosphate isomerase (EC 5.3.1.8), encoded by HGNC:7216.
- methanol + NAD(1-) <=> formaldehyde + H+ + NADH(2-) in the cytoplasm. alcohol dehydrogenase (methanol) (EC 1.1.1.244), encoded by HGNC:16354 or (HGNC:249 and HGNC:250) or (HGNC:249 and HGNC:251) or HGNC:249 or (HGNC:250 and HGNC:251) or HGNC:250 or HGNC:251 or HGNC:252 or HGNC:253 or HGNC:255 or HGNC:256 or HGNC:28697.
- aldehydo-N-acetyl-D-mannosamine + ATP(4-) => N-acetyl-D-mannosamine 6-phosphate(2-) + ADP(3-) + H+ in the cytoplasm. N-acetyl-D-mannosamine kinase (EC 2.7.1.60), encoded by HGNC:17174 or HGNC:23657.
- ATP(4-) + 2-deoxy-D-ribose => 2-deoxy-D-ribose 5-phosphate(2-) + ADP(3-) + H+ in the cytoplasm. Deoxyribokinase (EC 2.7.1.15), encoded by HGNC:30325.
- 2-deoxy-D-ribose 5-phosphate(2-) => acetaldehyde + glyceraldehyde 3-phosphate(2-) in the cytoplasm. deoxyribose-phosphate aldolase (EC 4.1.2.4), encoded by HGNC:24269.
- acetaldehyde + H2O + NAD(1-) => acetate + 2 H+ + NADH(2-) in the cytoplasm. aldehyde dehydrogenase (acetaldehyde, NAD) (EC 1.2.1.3, 1.2.1.5), encoded by HGNC:15472 or HGNC:402 or HGNC:403 or HGNC:405 or HGNC:407 or HGNC:409 or HGNC:410 or HGNC:411 or HGNC:412 or HGNC:877.
- acetaldehyde + H2O + NADP(3-) => acetate + 2 H+ + NADPH(4-) in the cytoplasm. aldehyde dehydrogenase (acetaldehyde, NADP) (EC 1.2.1.-, 1.2.1.4, 1.2.1.5), encoded by HGNC:15472 or HGNC:403 or HGNC:405 or HGNC:407 or HGNC:410 or HGNC:411 or HGNC:412.
- H+ + 3-hydroxypyruvate + NADPH(4-) => D-glycerate + NADP(3-) in the cytoplasm. Hydroxypyruvate reductase (NADPH) (EC 1.1.1, 1.1.1.79, 1.1.1.81), encoded by HGNC:4570.
- H+ + (R)-lactaldehyde + NADPH(4-) => (R)-propane-1,2-diol + NADP(3-) in the cytoplasm. Propane-1,2-diol:NADP+ 1-oxidoreductase (EC 1.1.1), encoded by HGNC:380 or HGNC:381 or HGNC:389.
- ATP(4-) + glycerol => ADP(3-) + sn-glycerol 3-phosphate(2-) + H+ in the cytoplasm. glycerol kinase (EC 2.7.1.30), encoded by HGNC:4289 or HGNC:4291.
- ATP(4-) + D-mannose => ADP(3-) + H+ + D-mannose 6-phosphate in the cytoplasm. hexokinase (D-mannose:ATP) (EC 2.7.1.1, 2.7.1.7), encoded by HGNC:23302 or HGNC:4195 or HGNC:4922 or HGNC:4923 or HGNC:4925.
- D-mannose 1-phosphate <=> D-mannose 6-phosphate in the cytoplasm. phosphomannomutase (EC 5.4.2.8), encoded by HGNC:8906 or HGNC:9114 or HGNC:9115.
- ATP(4-) + D-fructose => ADP(3-) + D-fructose 6-phosphate(2-) + H+ in the cytoplasm. hexokinase (D-fructose:ATP) (EC 2.7.1.1, 2.7.1.4), encoded by HGNC:23302 or HGNC:4195 or HGNC:4922 or HGNC:4923 or HGNC:4925.
- H2O + (S)-lactaldehyde + NAD(1-) => 2 H+ + (S)-lactate + NADH(2-) in the cytoplasm. lactaldehyde dehydrogenase (EC 1.2.1.22), encoded by HGNC:15472 or HGNC:402 or HGNC:403 or HGNC:405 or HGNC:409 or HGNC:410 or HGNC:411 or HGNC:412 or HGNC:877.
- ATP(4-) + coenzyme A(4-) + phenylacetate => AMP(2-) + phenylacetyl-CoA(4-) + diphosphate(3-) in the cytoplasm. phenylacetate-CoA ligase (EC 6.2.1.30), no gene assigned.
- alpha-D-glucose 1-phosphate(2-) <=> D-glucopyranose 6-phosphate(2-) in the cytoplasm. phosphoglucomutase (EC 5.4.2.2, 5.4.2.5, 5.4.2.8), encoded by HGNC:8905 or HGNC:8906.
- alpha-D-ribose 1-phosphate(2-) <=> alpha-D-ribofuranose 5-phosphate in the cytoplasm. phosphopentomutase (EC 5.4.2, 5.4.2.2, 5.4.2.7), encoded by HGNC:8905 or HGNC:8906.
- ATP(4-) + D-ribose => ADP(3-) + H+ + alpha-D-ribofuranose 5-phosphate in the cytoplasm. ribokinase (EC 2.7.1.15), encoded by HGNC:30325.
- UDP-D-glucose(2-) <=> UDP-D-galactose(2-) in the cytoplasm. UDPglucose 4-epimerase (EC 5.1.3.2), encoded by HGNC:4116.

Genes: HGNC:15814, HGNC:24262, HGNC:16354, HGNC:249, HGNC:250, HGNC:251, HGNC:252, HGNC:253, HGNC:255, HGNC:256, HGNC:28697, HGNC:15472, HGNC:402, HGNC:403, HGNC:405, HGNC:407, HGNC:409, HGNC:410, HGNC:411, HGNC:412, HGNC:877, HGNC:17174, HGNC:23657, HGNC:30325, HGNC:24269, HGNC:21526, HGNC:4417, HGNC:4289, HGNC:4291, HGNC:23302, HGNC:4195, HGNC:4922, HGNC:4923, HGNC:4925, HGNC:4570, HGNC:7216, HGNC:8905, HGNC:8906, HGNC:9114, HGNC:9115, HGNC:380, HGNC:381, HGNC:389, HGNC:4116

Subsystem: Alternate Carbon Metabolism